Reactions with no subsystem in Clostridium acetobutylicum ATCC 824 (part 2 of 4)
Subsystem of Clostridium acetobutylicum ATCC 824 SEED model (ModelSEED/ProjectNotebooks), a genome-scale metabolic model of Clostridium acetobutylicum ATCC 824. It holds 606 reactions and 369 genes.

218. 1-hexadec-7-enoyl-sn-glycerol 3-phosphate O-acyltransferase (n-C16:1), EC 2.3.1.51
   Hexadecenoyl-ACP + 1-hexadec-9-enoyl-sn-glycerol 3-phosphate -> ACP + 1,2-dihexadec-9-enoyl-sn-glycerol 3-phosphate  (cytosol)
   Genes: peg.1130

219. CDP-diacylglycerol synthetase (n-C16:1), EC 2.7.7.41
   CTP + 1,2-dihexadec-9-enoyl-sn-glycerol 3-phosphate <-> PPi + CDP-1,2-dihexadec-9-enoylglycerol  (cytosol)
   Genes: peg.1946

220. Phosphatidylserine syntase (n-C16:1), EC 2.7.8.8
   L-Serine + CDP-1,2-dihexadec-9-enoylglycerol -> CMP + H+ + phosphatidylserine dihexadec-9-enoyl  (cytosol)
   Genes: peg.842 or peg.963

221. diacylglycerol kinase (n-C16:1), EC 2.7.1.107
   ATP + 1,2-Diacyl-sn-glycerol dihexadec-9-enoyl <-> ADP + 1,2-dihexadec-9-enoyl-sn-glycerol 3-phosphate  (cytosol)
   Genes: peg.1454

222. Lysophospholipase L2 (2-acylglycerophosphotidate, n-C16:1), EC 3.1.1.5
   H2O + 2-hexadec-9-enoyl-sn-glycerol 3-phosphate <-> H+ + Glycerol-3-phosphate + hexadecenoate  (cytosol)
   Genes: peg.131 or peg.2392

223. anteisoheptadecanoyl-glycerol-3-phosphate O-acyltransferase, EC 2.3.1.15
   Glycerol-3-phosphate + fa12coa -> CoA + 1-anteisoheptadecanoyl-sn-glycerol 3-phosphate  (cytosol)
   Genes: peg.1901 and peg.2643

224. Lysophospholipase L1 (2-acylglycerophosphotidate, n-C12:0) (periplasm), EC 3.1.1.5
   H2O + 1-dodecanoyl-sn-glycerol 3-phosphate <-> H+ + Glycerol-3-phosphate + ddca  (cytosol)
   Genes: peg.131 or peg.2392

225. Lysophospholipase L1 (2-acylglycerophosphotidate, n-C18:1) (periplasm), EC 3.1.1.5
   H2O + 1-octadec-11-enoyl-sn-glycerol 3-phosphate <-> H+ + Glycerol-3-phosphate + octadecenoate  (cytosol)
   Genes: peg.131 or peg.2392

226. Phosphatidylglycerol synthase (n-C14:1), EC 2.7.8.5
   Glycerol-3-phosphate + CDP-1,2-ditetradec-7-enoylglycerol <-> CMP + Phosphatidylglycerophosphate ditetradec-7-enoyl  (cytosol)
   Genes: peg.1968 or peg.3708

227. glycerol-3-phosphate acyltransferase (C18:1), EC 2.3.1.15
   Glycerol-3-phosphate + Octadecenoyl-ACP -> ACP + 1-octadec-11-enoyl-sn-glycerol 3-phosphate  (cytosol)
   Genes: peg.1901 and peg.2643

228. 1-octadec-7-enoyl-sn-glycerol 3-phosphate O-acyltransferase (n-C18:1), EC 2.3.1.51
   Octadecenoyl-ACP + 1-octadec-11-enoyl-sn-glycerol 3-phosphate -> ACP + 1,2-dioctadec-11-enoyl-sn-glycerol 3-phosphate  (cytosol)
   Genes: peg.1130

229. CDP-diacylglycerol synthetase (n-C18:1), EC 2.7.7.41
   CTP + 1,2-dioctadec-11-enoyl-sn-glycerol 3-phosphate <-> PPi + CDP-1,2-dioctadec-11-enoylglycerol  (cytosol)
   Genes: peg.1946

230. Phosphatidylserine syntase (n-C18:1), EC 2.7.8.8
   L-Serine + CDP-1,2-dioctadec-11-enoylglycerol -> CMP + H+ + phosphatidylserine dioctadec-11-enoyl  (cytosol)
   Genes: peg.842 or peg.963

231. diacylglycerol kinase (n-C18:1), EC 2.7.1.107
   ATP + 1,2-Diacyl-sn-glycerol dioctadec-11-enoyl <-> ADP + 1,2-dioctadec-11-enoyl-sn-glycerol 3-phosphate  (cytosol)
   Genes: peg.1454

232. Lysophospholipase L2 (2-acylglycerophosphotidate, n-C18:0), EC 3.1.1.5
   H2O + 2-octadecanoyl-sn-glycerol 3-phosphate <-> H+ + Glycerol-3-phosphate + ocdca  (cytosol)
   Genes: peg.131 or peg.2392

233. glycerol-3-phosphate acyltransferase (C16:0), EC 2.3.1.15
   Glycerol-3-phosphate + Palmitoyl-ACP -> ACP + 1-hexadecanoyl-sn-glycerol 3-phosphate  (cytosol)
   Genes: peg.1901 and peg.2643

234. Lysophospholipase L1 (2-acylglycerophosphotidate, n-C18:0) (periplasm), EC 3.1.1.5
   H2O + 1-octadecanoyl-sn-glycerol 3-phosphate <-> H+ + Glycerol-3-phosphate + ocdca  (cytosol)
   Genes: peg.131 or peg.2392

235. Lysophospholipase L2 (2-acylglycerophosphotidate, n-C18:0), EC 3.1.1.5
   H2O + 2-octadecanoyl-sn-glycerol 3-phosphate <-> H+ + Glycerol-3-phosphate + ocdca_C18H35O2  (cytosol)
   Genes: peg.131 or peg.2392

236. Lysophospholipase L2 (2-acylglycerophosphotidate, n-C16:0), EC 3.1.1.5
   H2O + 2-hexadecanoyl-sn-glycerol 3-phosphate <-> H+ + Glycerol-3-phosphate + Palmitate  (cytosol)
   Genes: peg.131 or peg.2392

237. CTP:sn-glycerol-3-phosphate cytidylyltransferase, EC 2.7.7.39
   CTP + Glycerol-3-phosphate <-> PPi + CDPglycerol  (cytosol)
   Genes: GAP FILLING

238. stearoyl-lipoteichoic acid synthesis (n=24), linked, unsubstituted, EC 2.7.8.12
   24 CDPglycerol + Diglucosyl-1,2 distearoylglycerol <-> 24 CMP + Stearoyllipoteichoic acid (n=24), linked, unsubstituted  (cytosol)
   Genes: INITIAL GAP FILLING

239. stearoyl-lipoteichoic acid synthesis (n=24), linked, N-acetylglucosamine substituted, EC 2.7.8.-
   24 UDP-N-acetylglucosamine + Stearoyllipoteichoic acid (n=24), linked, unsubstituted <-> 24 UDP + Stearoyllipoteichoic acid (n=24), linked, N-acetyl-D-glucosamine  (cytosol)
   Genes: peg.3007

240. stearoyl-lipoteichoic acid synthesis (n=24), linked, glucose substituted, EC 2.4.1.52
   24 UDP-glucose + Stearoyllipoteichoic acid (n=24), linked, unsubstituted <-> 24 UDP + Stearoyllipoteichoic acid (n=24), linked, glucose substituted  (cytosol)
   Genes: INITIAL GAP FILLING

241. stearoyl-lipoteichoic acid synthesis (n=24), unlinked, D-alanine substituted
   24 ATP + 24 D-Alanine + Stearoyllipoteichoic acid (n=24), linked, unsubstituted -> 24 PPi + 24 AMP + Stearoyllipoteichoic acid (n=24), linked, D-alanine substituted  (cytosol)
   Genes: INITIAL GAP FILLING

242. isoheptadecanoyl-lipoteichoic acid synthesis (n=24), linked, unsubstituted, EC 2.7.8.12
   24 CDPglycerol + Diglucosyl-1,2 diisoheptadecanoylglycerol <-> 24 CMP + Isoheptadecanoyllipoteichoic acid (n=24), linked, unsubstituted  (cytosol)
   Genes: INITIAL GAP FILLING

243. isoheptadecanoyl-lipoteichoic acid synthesis (n=24), linked, N-acetylglucosamine substituted, EC 2.7.8.-
   24 UDP-N-acetylglucosamine + Isoheptadecanoyllipoteichoic acid (n=24), linked, unsubstituted <-> 24 UDP + Isoheptadecanoyllipoteichoic acid (n=24), linked, N-acetyl-D-glucosamine  (cytosol)
   Genes: peg.3007

244. isoheptadecanoyl-lipoteichoic acid synthesis (n=24), linked, glucose substituted, EC 2.4.1.52
   24 UDP-glucose + Isoheptadecanoyllipoteichoic acid (n=24), linked, unsubstituted <-> 24 UDP + Isoheptadecanoyllipoteichoic acid (n=24), linked, glucose substituted  (cytosol)
   Genes: INITIAL GAP FILLING

245. isoheptadecanoyl-lipoteichoic acid synthesis (n=24), unlinked, D-alanine substituted
   24 ATP + 24 D-Alanine + Isoheptadecanoyllipoteichoic acid (n=24), linked, unsubstituted -> 24 PPi + 24 AMP + Isoheptadecanoyllipoteichoic acid (n=24), linked, D-alanine substituted  (cytosol)
   Genes: INITIAL GAP FILLING

246. anteisoheptadecanoyl-lipoteichoic acid synthesis (n=24), linked, unsubstituted, EC 2.7.8.12
   24 CDPglycerol + Diglucosyl-1,2 dianteisoheptadecanoylglycerol <-> 24 CMP + Anteisoheptadecanoyllipoteichoic acid (n=24), linked, unsubstituted  (cytosol)
   Genes: INITIAL GAP FILLING

247. anteisoheptadecanoyl-lipoteichoic acid synthesis (n=24), linked, N-acetylglucosamine substituted, EC 2.7.8.-
   24 UDP-N-acetylglucosamine + Anteisoheptadecanoyllipoteichoic acid (n=24), linked, unsubstituted <-> 24 UDP + Anteisoheptadecanoyllipoteichoic acid (n=24), linked, N-acetyl-D-glucosamine  (cytosol)
   Genes: peg.3007

248. anteisoheptadecanoyl-lipoteichoic acid synthesis (n=24), linked, glucose substituted, EC 2.4.1.52
   24 UDP-glucose + Anteisoheptadecanoyllipoteichoic acid (n=24), linked, unsubstituted <-> 24 UDP + Anteisoheptadecanoyllipoteichoic acid (n=24), linked, glucose substituted  (cytosol)
   Genes: INITIAL GAP FILLING

249. anteisoheptadecanoyl-lipoteichoic acid synthesis (n=24), unlinked, D-alanine substituted
   24 ATP + 24 D-Alanine + Anteisoheptadecanoyllipoteichoic acid (n=24), linked, unsubstituted -> 24 PPi + 24 AMP + Anteisoheptadecanoyllipoteichoic acid (n=24), linked, D-alanine substituted  (cytosol)
   Genes: INITIAL GAP FILLING

250. Lysophospholipase L1 (2-acylglycerophosphoglycerol, n-C16:0) (periplasm), EC 3.1.1.5
   H2O + 1-Acyl-sn-glycero-3-phosphoglycerol hexadecanoyl <-> H+ + Palmitate + Glycerophosphoglycerol  (cytosol)
   Genes: peg.131 or peg.2392

251. Lysophospholipase L2 (2-acylglycerophosphoglycerol, n-C16:0), EC 3.1.1.5
   H2O + 2-Acyl-sn-glycero-3-phosphoglycerol hexadecanoyl <-> H+ + Palmitate + Glycerophosphoglycerol  (cytosol)
   Genes: peg.131 or peg.2392

252. Lysophospholipase L2 (2-acylglycerophosphoglycerol, n-C18:1), EC 3.1.1.5
   H2O + 2-Acyl-sn-glycero-3-phosphoglycerol octadec-11-enoyl <-> H+ + Glycerophosphoglycerol + octadecenoate  (cytosol)
   Genes: peg.131 or peg.2392

253. Lysophospholipase L1 (2-acylglycerophosphoglycerol, n-C14:0) (periplasm), EC 3.1.1.5
   H2O + 1-Acyl-sn-glycero-3-phosphoglycerol tetradecanoyl <-> H+ + Glycerophosphoglycerol + Myristic acid  (cytosol)
   Genes: peg.131 or peg.2392

254. Lysophospholipase L2 (2-acylglycerophosphoglycerol, n-C18:0), EC 3.1.1.5
   H2O + 2-Acyl-sn-glycero-3-phosphoglycerol octadecanoyl <-> H+ + Glycerophosphoglycerol + ocdca_C18H35O2  (cytosol)
   Genes: peg.131 or peg.2392

255. Lysophospholipase L1 (2-acylglycerophosphoglycerol, n-C18:0) (periplasm), EC 3.1.1.5
   H2O + 1-Acyl-sn-glycero-3-phosphoglycerol octadecanoyl <-> H+ + Glycerophosphoglycerol + ocdca_C18H35O2  (cytosol)
   Genes: peg.131 or peg.2392

256. Lysophospholipase L1 (2-acylglycerophosphoglycerol, n-C12:0) (periplasm), EC 3.1.1.5
   H2O + 1-Acyl-sn-glycero-3-phosphoglycerol dodecanoyl <-> H+ + ddca + Glycerophosphoglycerol  (cytosol)
   Genes: peg.131 or peg.2392

257. Lysophospholipase L2 (2-acylglycerophosphoethanolamine, n-C12:0), EC 3.1.1.5
   H2O + 2-Acyl-sn-glycero-3-phosphoethanolamine dodecanoyl <-> H+ + Glycerophosphoethanolamine + ddca  (cytosol)
   Genes: peg.131 or peg.2392

258. Lysophospholipase L1 (2-acylglycerophosphoethanolamine, n-C16:1) (periplasm), EC 3.1.1.5
   H2O + 1-Acyl-sn-glycero-3-phosphoethanolamine hexadec-9-enoyl <-> H+ + Glycerophosphoethanolamine + hexadecenoate  (cytosol)
   Genes: peg.131 or peg.2392

259. Lysophospholipase L1 (2-acylglycerophosphoethanolamine, n-C18:1) (periplasm), EC 3.1.1.5
   H2O + L-2-Lysophosphatidylethanolamine <-> H+ + Glycerophosphoethanolamine + octadecenoate  (cytosol)
   Genes: peg.131 or peg.2392

260. Lysophospholipase L2 (2-acylglycerophosphoethanolamine, n-C18:1), EC 3.1.1.5
   H2O + 2-Acyl-sn-glycero-3-phosphoethanolamine octadec-11-enoyl <-> H+ + Glycerophosphoethanolamine + octadecenoate  (cytosol)
   Genes: peg.131 or peg.2392

261. Lysophospholipase L1 (2-acylglycerophosphoethanolamine, n-C14:0) (periplasm), EC 3.1.1.5
   H2O + 1-Acyl-sn-glycero-3-phosphoethanolamine tetradecanoyl <-> H+ + Glycerophosphoethanolamine + Myristic acid  (cytosol)
   Genes: peg.131 or peg.2392

262. Lysophospholipase L2 (2-acylglycerophosphoethanolamine, n-C14:0), EC 3.1.1.5
   H2O + 2-Acyl-sn-glycero-3-phosphoethanolamine tetradecanoyl <-> H+ + Glycerophosphoethanolamine + Myristic acid  (cytosol)
   Genes: peg.131 or peg.2392

263. Lysophospholipase L2 (2-acylglycerophosphoethanolamine, n-C18:0), EC 3.1.1.5
   H2O + 2-Acyl-sn-glycero-3-phosphoethanolamine (n-C18:0) <-> H+ + Glycerophosphoethanolamine + ocdca  (cytosol)
   Genes: peg.131 or peg.2392

264. Lysophospholipase L1 (2-acylglycerophosphoethanolamine, n-C14:1) (periplasm), EC 3.1.1.5
   H2O + 1-Acyl-sn-glycero-3-phosphoethanolamine tetradec-7-enoyl <-> H+ + Glycerophosphoethanolamine + tetradecenoate  (cytosol)
   Genes: peg.131 or peg.2392

265. Lysophospholipase L1 (2-acylglycerophosphoethanolamine, n-C12:0) (periplasm), EC 3.1.1.5
   H2O + 1-Acyl-sn-glycero-3-phosphoethanolamine dodecanoyl <-> H+ + Glycerophosphoethanolamine + ddca  (cytosol)
   Genes: peg.131 or peg.2392

266. Lysophospholipase L2 (2-acylglycerophosphoethanolamine, n-C14:1), EC 3.1.1.5
   H2O + 2-Acyl-sn-glycero-3-phosphoethanolamine tetradec-7-enoyl <-> H+ + Glycerophosphoethanolamine + tetradecenoate  (cytosol)
   Genes: peg.131 or peg.2392

267. Lysophospholipase L2 (2-acylglycerophosphoglycerol, n-C14:1), EC 3.1.1.5
   H2O + 2-Acyl-sn-glycero-3-phosphoglycerol tetradec-7-enoyl <-> H+ + Glycerophosphoglycerol + tetradecenoate  (cytosol)
   Genes: peg.131 or peg.2392

268. Lysophospholipase L1 (2-acylglycerophosphoglycerol, n-C18:0) (periplasm), EC 3.1.1.5
   H2O + 1-Acyl-sn-glycero-3-phosphoglycerol octadecanoyl <-> H+ + ocdca + Glycerophosphoglycerol  (cytosol)
   Genes: peg.131 or peg.2392

269. Lysophospholipase L2 (2-acylglycerophosphoglycerol, n-C18:0), EC 3.1.1.5
   H2O + 2-Acyl-sn-glycero-3-phosphoglycerol octadecanoyl <-> H+ + ocdca + Glycerophosphoglycerol  (cytosol)
   Genes: peg.131 or peg.2392

270. Lysophospholipase L1 (2-acylglycerophosphoglycerol, n-C16:1) (periplasm), EC 3.1.1.5
   H2O + 1-Acyl-sn-glycero-3-phosphoglycerol hexadec-9-enoyl <-> H+ + Glycerophosphoglycerol + hexadecenoate  (cytosol)
   Genes: peg.131 or peg.2392

271. Lysophospholipase L1 (2-acylglycerophosphoglycerol, n-C18:1) (periplasm), EC 3.1.1.5
   H2O + 1-Acyl-sn-glycero-3-phosphoglycerol octadec-11-enoyl <-> H+ + Glycerophosphoglycerol + octadecenoate  (cytosol)
   Genes: peg.131 or peg.2392

272. Lysophospholipase L2 (2-acylglycerophosphoglycerol, n-C14:0), EC 3.1.1.5
   H2O + 2-Acyl-sn-glycero-3-phosphoglycerol tetradecanoyl <-> H+ + Glycerophosphoglycerol + Myristic acid  (cytosol)
   Genes: peg.131 or peg.2392

273. Lysophospholipase L2 (2-acylglycerophosphoglycerol, n-C12:0), EC 3.1.1.5
   H2O + 2-Acyl-sn-glycero-3-phosphoglycerol dodecanoyl <-> H+ + ddca + Glycerophosphoglycerol  (cytosol)
   Genes: peg.131 or peg.2392

274. Lysophospholipase L2 (2-acylglycerophosphoglycerol, n-C16:1), EC 3.1.1.5
   H2O + 2-Acyl-sn-glycero-3-phosphoglycerol hexadec-9-enoyl <-> H+ + Glycerophosphoglycerol + hexadecenoate  (cytosol)
   Genes: peg.131 or peg.2392

275. Lysophospholipase L1 (2-acylglycerophosphoglycerol, n-C14:1) (periplasm), EC 3.1.1.5
   H2O + 1-Acyl-sn-glycero-3-phosphoglycerol tetradec-7-enoyl <-> H+ + Glycerophosphoglycerol + tetradecenoate  (cytosol)
   Genes: peg.131 or peg.2392

276. 1-tetradecanoyl-sn-glycerol 3-phosphate O-acyltransferase (n-C12:0), EC 2.3.1.51
   Dodecanoyl-ACP + 1-dodecanoyl-sn-glycerol 3-phosphate -> ACP + 1,2-didodecanoyl-sn-glycerol 3-phosphate  (cytosol)
   Genes: peg.1130

277. CDP-diacylglycerol synthetase (n-C12:0), EC 2.7.7.41
   CTP + 1,2-didodecanoyl-sn-glycerol 3-phosphate <-> PPi + CDP-1,2-didodecanoylglycerol  (cytosol)
   Genes: peg.1946

278. Phosphatidylserine syntase (n-C12:0), EC 2.7.8.8
   L-Serine + CDP-1,2-didodecanoylglycerol -> CMP + H+ + phosphatidylserine didodecanoyl  (cytosol)
   Genes: peg.842 or peg.963

279. diacylglycerol kinase (n-C12:0), EC 2.7.1.107
   ATP + 1,2-Diacyl-sn-glycerol didodecanoyl <-> ADP + 1,2-didodecanoyl-sn-glycerol 3-phosphate  (cytosol)
   Genes: peg.1454

280. 5-methyl-3-oxo-hexanoyl-ACP:NADP+ oxidoreductase, EC 1.1.1.0
   NADPH + H+ + 5-methyl-3-oxo-hexanoyl-ACP <-> NADP + 5-methyl-3-hydroxy-hexanoyl-ACP  (cytosol)
   Genes: peg.2762 or peg.3580 or peg.3686

281. 5-methyl-3-hydroxy-hexanoyl-ACP hydro-lyase, EC 4.2.1.0
   5-methyl-3-hydroxy-hexanoyl-ACP <-> H2O + 5-methyl-trans-hex-2-enoyl-ACP  (cytosol)
   Genes: peg.3683

282. 5-methyl-trans-hex-2-enoyl-ACP:NADP+ oxidoreductase (A-specific), EC 1.3.1.0
   NADPH + H+ + 5-methyl-trans-hex-2-enoyl-ACP -> NADP + 5-methyl-hexanoyl-ACP  (cytosol)
   Genes: GAP FILLING

283. 5-methyl-hexanoyl-ACP:malonyl-[acyl-carrier-protein] C-acyltransferase (decarboxylating), EC 2.3.1.0
   H+ + Malonyl-acyl-carrierprotein- + 5-methyl-hexanoyl-ACP -> CO2 + ACP + 7-methyl-3-oxo-octanoyl-ACP  (cytosol)
   Genes: (peg.2156 and peg.3690) or (peg.3685 and peg.3690)

284. 7-methyl-3-oxo-octanoyl-ACP:NADP+ oxidoreductase, EC 1.1.1.0
   NADPH + H+ + 7-methyl-3-oxo-octanoyl-ACP <-> NADP + 7-methyl-3-hydroxy-octanoyl-ACP  (cytosol)
   Genes: peg.2762 or peg.3580 or peg.3686

285. 7-methyl-3-hydroxy-octanoyl-ACP hydro-lyase, EC 4.2.1.0
   7-methyl-3-hydroxy-octanoyl-ACP <-> H2O + 7-methyl-trans-oct-2-enoyl-ACP  (cytosol)
   Genes: peg.3683

286. 7-methyl-trans-oct-2-enoyl-ACP:NAD+ oxidoreductase (A-specific), EC 1.3.1.0
   NADH + H+ + 7-methyl-trans-oct-2-enoyl-ACP -> NAD + 7-methyl-octanoyl-ACP  (cytosol)
   Genes: GAP FILLING

287. 7-methyl-octanoyl-ACP:malonyl-[acyl-carrier-protein] C-acyltransferase (decarboxylating), EC 2.3.1.0
   H+ + Malonyl-acyl-carrierprotein- + 7-methyl-octanoyl-ACP -> CO2 + ACP + 9-methyl-3-oxo-decanoyl-ACP  (cytosol)
   Genes: (peg.2156 and peg.3690) or (peg.3685 and peg.3690)

288. 9-methyl-3-oxo-decanoyl-ACP:NADP+ oxidoreductase, EC 1.1.1.0
   NADPH + H+ + 9-methyl-3-oxo-decanoyl-ACP <-> NADP + 9-methyl-3-hydroxy-decanoyl-ACP  (cytosol)
   Genes: peg.2762 or peg.3580 or peg.3686

289. 9-methyl-3-hydroxy-decanoyl-ACP hydro-lyase, EC 4.2.1.0
   9-methyl-3-hydroxy-decanoyl-ACP <-> H2O + 9-methyl-trans-dec-2-enoyl-ACP  (cytosol)
   Genes: peg.3683

290. 9-methyl-trans-dec-2-enoyl-ACP:NADP+ oxidoreductase (A-specific), EC 1.3.1.0
   NADPH + H+ + 9-methyl-trans-dec-2-enoyl-ACP -> NADP + 9-methyl-decanoyl-ACP  (cytosol)
   Genes: GAP FILLING

291. 9-methyl-decanoyl-ACP:malonyl-[acyl-carrier-protein] C-acyltransferase (decarboxylating), EC 2.3.1.0
   H+ + Malonyl-acyl-carrierprotein- + 9-methyl-decanoyl-ACP -> CO2 + ACP + 11-methyl-3-oxo-dodecanoyl-ACP  (cytosol)
   Genes: (peg.2156 and peg.3690) or (peg.3685 and peg.3690)

292. 11-methyl-3-oxo-dodecanoyl-ACP:NADP+ oxidoreductase, EC 1.1.1.0
   NADPH + H+ + 11-methyl-3-oxo-dodecanoyl-ACP <-> NADP + 11-methyl-3-hydroxy-dodecanoyl-ACP  (cytosol)
   Genes: peg.2762 or peg.3580 or peg.3686

293. 11-methyl-3-hydroxy-dodecanoyl-ACP hydro-lyase, EC 4.2.1.0
   11-methyl-3-hydroxy-dodecanoyl-ACP <-> H2O + 11-methyl-trans-dodec-2-enoyl-ACP  (cytosol)
   Genes: peg.3683

294. 11-methyl-trans-dodec-2-enoyl-ACP:NADP+ oxidoreductase (A-specific), EC 1.3.1.0
   NADPH + H+ + 11-methyl-trans-dodec-2-enoyl-ACP -> NADP + 11-methyl-dodecanoyl-ACP  (cytosol)
   Genes: GAP FILLING

295. 11-methyl-dodecanoyl-ACP:malonyl-[acyl-carrier-protein] C-acyltransferase (decarboxylating), EC 2.3.1.0
   H+ + Malonyl-acyl-carrierprotein- + 11-methyl-dodecanoyl-ACP -> CO2 + ACP + 13-methyl-3-oxo-tetra-decanoyl-ACP  (cytosol)
   Genes: (peg.2156 and peg.3690) or (peg.3685 and peg.3690)

296. 13-methyl-3-oxo-tetra-decanoyl-ACP:NADP+ oxidoreductase, EC 1.1.1.0
   NADPH + H+ + 13-methyl-3-oxo-tetra-decanoyl-ACP <-> NADP + 13-methyl-3-hydroxy-tetra-decanoyl-ACP  (cytosol)
   Genes: peg.2762 or peg.3580 or peg.3686

297. 13-methyl-3-hydroxy-tetra-decanoyl-ACP hydro-lyase, EC 4.2.1.0
   13-methyl-3-hydroxy-tetra-decanoyl-ACP <-> H2O + 13-methyl-trans-tetra-dec-2-enoyl-ACP  (cytosol)
   Genes: peg.3683

298. 13-methyl-trans-tetra-dec-2-enoyl-ACP:NADP+ oxidoreductase (A-specific), EC 1.3.1.0
   NADPH + H+ + 13-methyl-trans-tetra-dec-2-enoyl-ACP -> NADP + 13-methyl-tetra-decanoyl-ACP  (cytosol)
   Genes: GAP FILLING

299. 13-methyl-tetra-decanoyl-ACP:malonyl-[acyl-carrier-protein] C-acyltransferase (decarboxylating), EC 2.3.1.0
   H+ + Malonyl-acyl-carrierprotein- + 13-methyl-tetra-decanoyl-ACP -> CO2 + ACP + 15-methyl-3-oxo-hexa-decanoyl-ACP  (cytosol)
   Genes: (peg.2156 and peg.3690) or (peg.3685 and peg.3690)

300. 15-methyl-3-oxo-hexa-decanoyl-ACP:NADP+ oxidoreductase, EC 1.1.1.0
   NADPH + H+ + 15-methyl-3-oxo-hexa-decanoyl-ACP <-> NADP + 15-methyl-3-hydroxy-hexa-decanoyl-ACP  (cytosol)
   Genes: peg.2762 or peg.3580 or peg.3686

301. 15-methyl-3-hydroxy-hexa-decanoyl-ACP hydro-lyase, EC 4.2.1.0
   15-methyl-3-hydroxy-hexa-decanoyl-ACP <-> H2O + 15-methyl-trans-hexa-dec-2-enoyl-ACP  (cytosol)
   Genes: peg.3683

302. 15-methyl-trans-hexa-dec-2-enoyl-ACP:NAD+ oxidoreductase (A-specific), EC 1.3.1.0
   NADH + H+ + 15-methyl-trans-hexa-dec-2-enoyl-ACP -> NAD + 15-methyl-hexa-decanoyl-ACP  (cytosol)
   Genes: GAP FILLING

303. 4-methyl-3-oxo-hexanoyl-ACP:NADP+ oxidoreductase, EC 1.1.1.0
   NADPH + H+ + 4-methyl-3-oxo-hexanoyl-ACP <-> NADP + 4-methyl-3-hydroxy-hexanoyl-ACP  (cytosol)
   Genes: peg.2762 or peg.3580 or peg.3686

304. 4-methyl-3-hydroxy-hexanoyl-ACP hydro-lyase, EC 4.2.1.0
   4-methyl-3-hydroxy-hexanoyl-ACP <-> H2O + 4-methyl-trans-hex-2-enoyl-ACP  (cytosol)
   Genes: peg.3683

305. 4-methyl-trans-hex-2-enoyl-ACP:NADP+ oxidoreductase (A-specific), EC 1.3.1.0
   NADPH + H+ + 4-methyl-trans-hex-2-enoyl-ACP -> NADP + 4-methyl-hexanoyl-ACP  (cytosol)
   Genes: GAP FILLING

306. 4-methyl-hexanoyl-ACP:malonyl-[acyl-carrier-protein] C-acyltransferase (decarboxylating), EC 2.3.1.0
   H+ + Malonyl-acyl-carrierprotein- + 4-methyl-hexanoyl-ACP -> CO2 + ACP + 6-methyl-3-oxo-octanoyl-ACP  (cytosol)
   Genes: (peg.2156 and peg.3690) or (peg.3685 and peg.3690)

307. 6-methyl-3-oxo-octanoyl-ACP:NADP+ oxidoreductase, EC 1.1.1.0
   NADPH + H+ + 6-methyl-3-oxo-octanoyl-ACP <-> NADP + 6-methyl-3-hydroxy-octanoyl-ACP  (cytosol)
   Genes: peg.2762 or peg.3580 or peg.3686

308. 6-methyl-3-hydroxy-octanoyl-ACP hydro-lyase, EC 4.2.1.0
   6-methyl-3-hydroxy-octanoyl-ACP <-> H2O + 6-methyl-trans-oct-2-enoyl-ACP  (cytosol)
   Genes: peg.3683

309. 6-methyl-trans-oct-2-enoyl-ACP:NAD+ oxidoreductase (A-specific), EC 1.3.1.0
   NADH + H+ + 6-methyl-trans-oct-2-enoyl-ACP -> NAD + 6-methyl-octanoyl-ACP  (cytosol)
   Genes: GAP FILLING

310. 6-methyl-octanoyl-ACP:malonyl-[acyl-carrier-protein] C-acyltransferase (decarboxylating), EC 2.3.1.0
   H+ + Malonyl-acyl-carrierprotein- + 6-methyl-octanoyl-ACP -> CO2 + ACP + 8-methyl-3-oxo-decanoyl-ACP  (cytosol)
   Genes: (peg.2156 and peg.3690) or (peg.3685 and peg.3690)

311. 8-methyl-3-oxo-decanoyl-ACP:NADP+ oxidoreductase, EC 1.1.1.0
   NADPH + H+ + 8-methyl-3-oxo-decanoyl-ACP <-> NADP + 8-methyl-3-hydroxy-decanoyl-ACP  (cytosol)
   Genes: peg.2762 or peg.3580 or peg.3686

312. 8-methyl-3-hydroxy-decanoyl-ACP hydro-lyase, EC 4.2.1.0
   8-methyl-3-hydroxy-decanoyl-ACP <-> H2O + 8-methyl-trans-dec-2-enoyl-ACP  (cytosol)
   Genes: peg.3683

313. 8-methyl-trans-dec-2-enoyl-ACP:NAD+ oxidoreductase (A-specific), EC 1.3.1.0
   NADH + H+ + 8-methyl-trans-dec-2-enoyl-ACP -> NAD + 8-methyl-decanoyl-ACP  (cytosol)
   Genes: GAP FILLING

314. 8-methyl-decanoyl-ACP:malonyl-[acyl-carrier-protein] C-acyltransferase (decarboxylating), EC 2.3.1.0
   H+ + Malonyl-acyl-carrierprotein- + 8-methyl-decanoyl-ACP -> CO2 + ACP + 10-methyl-3-oxo-dodecanoyl-ACP  (cytosol)
   Genes: (peg.2156 and peg.3690) or (peg.3685 and peg.3690)

315. 10-methyl-3-oxo-dodecanoyl-ACP:NADP+ oxidoreductase, EC 1.1.1.0
   NADPH + H+ + 10-methyl-3-oxo-dodecanoyl-ACP <-> NADP + 10-methyl-3-hydroxy-dodecanoyl-ACP  (cytosol)
   Genes: peg.2762 or peg.3580 or peg.3686

316. 10-methyl-3-hydroxy-dodecanoyl-ACP hydro-lyase, EC 4.2.1.0
   10-methyl-3-hydroxy-dodecanoyl-ACP <-> H2O + 10-methyl-trans-dodec-2-enoyl-ACP  (cytosol)
   Genes: peg.3683

317. 10-methyl-trans-dodec-2-enoyl-ACP:NADP+ oxidoreductase (A-specific), EC 1.3.1.0
   NADPH + H+ + 10-methyl-trans-dodec-2-enoyl-ACP -> NADP + 10-methyl-dodecanoyl-ACP  (cytosol)
   Genes: GAP FILLING

318. 10-methyl-dodecanoyl-ACP:malonyl-[acyl-carrier-protein] C-acyltransferase (decarboxylating), EC 2.3.1.0
   H+ + Malonyl-acyl-carrierprotein- + 10-methyl-dodecanoyl-ACP -> CO2 + ACP + 12-methyl-3-oxo-tetra-decanoyl-ACP  (cytosol)
   Genes: (peg.2156 and peg.3690) or (peg.3685 and peg.3690)

319. 12-methyl-3-oxo-tetra-decanoyl-ACP:NADP+ oxidoreductase, EC 1.1.1.0
   NADPH + H+ + 12-methyl-3-oxo-tetra-decanoyl-ACP <-> NADP + 12-methyl-3-hydroxy-tetra-decanoyl-ACP  (cytosol)
   Genes: peg.2762 or peg.3580 or peg.3686

320. 12-methyl-3-hydroxy-tetra-decanoyl-ACP hydro-lyase, EC 4.2.1.0
   12-methyl-3-hydroxy-tetra-decanoyl-ACP <-> H2O + 12-methyl-trans-tetra-dec-2-enoyl-ACP  (cytosol)
   Genes: peg.3683

321. 12-methyl-trans-tetra-dec-2-enoyl-ACP:NADP+ oxidoreductase (A-specific), EC 1.3.1.0
   NADPH + H+ + 12-methyl-trans-tetra-dec-2-enoyl-ACP -> NADP + 12-methyl-tetra-decanoyl-ACP  (cytosol)
   Genes: GAP FILLING

322. 12-methyl-tetra-decanoyl-ACP:malonyl-[acyl-carrier-protein] C-acyltransferase (decarboxylating), EC 2.3.1.0
   H+ + Malonyl-acyl-carrierprotein- + 12-methyl-tetra-decanoyl-ACP -> CO2 + ACP + 14-methyl-3-oxo-hexa-decanoyl-ACP  (cytosol)
   Genes: (peg.2156 and peg.3690) or (peg.3685 and peg.3690)

323. 14-methyl-3-oxo-hexa-decanoyl-ACP:NADP+ oxidoreductase, EC 1.1.1.0
   NADPH + H+ + 14-methyl-3-oxo-hexa-decanoyl-ACP <-> NADP + 14-methyl-3-hydroxy-hexa-decanoyl-ACP  (cytosol)
   Genes: peg.2762 or peg.3580 or peg.3686

324. 14-methyl-3-hydroxy-hexa-decanoyl-ACP hydro-lyase, EC 4.2.1.0
   14-methyl-3-hydroxy-hexa-decanoyl-ACP <-> H2O + 14-methyl-trans-hexa-dec-2-enoyl-ACP  (cytosol)
   Genes: peg.3683

325. 14-methyl-trans-hexa-dec-2-enoyl-ACP:NADP+ oxidoreductase (A-specific), EC 1.3.1.0
   NADPH + H+ + 14-methyl-trans-hexa-dec-2-enoyl-ACP -> NADP + 14-methyl-hexa-decanoyl-ACP  (cytosol)
   Genes: GAP FILLING

326. 4-methyl-3-oxo-pentanoyl-ACP:NADP+ oxidoreductase, EC 1.1.1.0
   NADPH + H+ + 4-methyl-3-oxo-pentanoyl-ACP <-> NADP + 4-methyl-3-hydroxy-pentanoyl-ACP  (cytosol)
   Genes: peg.2762 or peg.3580 or peg.3686

327. 4-methyl-3-hydroxy-pentanoyl-ACP hydro-lyase, EC 4.2.1.0
   4-methyl-3-hydroxy-pentanoyl-ACP <-> H2O + 4-methyl-trans-pent-2-enoyl-ACP  (cytosol)
   Genes: peg.3683

328. 1-tetradec-7-enoyl-sn-glycerol 3-phosphate O-acyltransferase (n-C14:1), EC 2.3.1.51
   Tetradecenoyl-ACP + 1-tetradec-7-enoyl-sn-glycerol 3-phosphate -> ACP + 1,2-ditetradec-7-enoyl-sn-glycerol 3-phosphate  (cytosol)
   Genes: peg.1130

329. CDP-diacylglycerol synthetase (n-C14:1), EC 2.7.7.41
   CTP + 1,2-ditetradec-7-enoyl-sn-glycerol 3-phosphate <-> PPi + CDP-1,2-ditetradec-7-enoylglycerol  (cytosol)
   Genes: peg.1946

330. Phosphatidylserine syntase (n-C14:1), EC 2.7.8.8
   L-Serine + CDP-1,2-ditetradec-7-enoylglycerol -> CMP + H+ + phosphatidylserine ditetradec-7-enoyl  (cytosol)
   Genes: peg.842 or peg.963

331. diacylglycerol kinase (n-C14:1), EC 2.7.1.107
   ATP + 1,2-Diacyl-sn-glycerol ditetradec-7-enoyl <-> ADP + 1,2-ditetradec-7-enoyl-sn-glycerol 3-phosphate  (cytosol)
   Genes: peg.1454

332. L-methionine S-oxide transport via ABC system
   H2O [cytosol] + ATP [cytosol] + L-Methionine S-oxide [extracellular] -> ADP [cytosol] + Phosphate [cytosol] + H+ [cytosol] + L-Methionine S-oxide [cytosol]
   Genes: peg.1149 and peg.1150 and peg.1151

333. L-methionine:oxidized-thioredoxin S-oxidoreductase, EC 1.8.4.13
   H2O + L-Methionine + trdox <-> L-Methionine S-oxide + trdrd  (cytosol)
   Genes: peg.262

334. Ribonucleotide reductase: GDP, EC 1.17.4.1
   GDP + trdrd -> H2O + dGDP + trdox  (cytosol)
   Genes: peg.3399 and peg.3400

335. Ribonucleotide reductase: GTP, EC 1.17.4.2
   GTP + trdrd -> H2O + dGTP + trdox  (cytosol)
   Genes: peg.1370 or peg.649

336. DNA synthesis
   0.884 dATP + 0.6692 dGTP + 0.6684 dCTP + 0.8807 TTP <-> 3.1023 PPi + DNA  (cytosol)
   Genes: (peg.1110 and peg.1356 and peg.1384 and peg.1433 and peg.1459 and peg.177 and peg.178 and peg.1783 and peg.1784 and peg.182 and peg.183 and peg.1876 and peg.1906 and peg.1939 and peg.2084 and peg.2208 and peg.2209 and peg.299 and peg.3336 and peg.3824 and peg.470) or (peg.1110 and peg.1356 and peg.1384 and peg.1433 and peg.1459 and peg.177 and peg.178 and peg.1783 and peg.1784 and peg.182 and peg.183 and peg.1876 and peg.1906 and peg.1939 and peg.2208 and peg.2209 and peg.299 and peg.3336 and peg.3700 and peg.3824 and peg.470) or (peg.1110 and peg.1356 and peg.1433 and peg.1459 and peg.177 and peg.178 and peg.1783 and peg.1784 and peg.182 and peg.183 and peg.1876 and peg.1906 and peg.1939 and peg.2084 and peg.2208 and peg.2209 and peg.299 and peg.3336 and peg.3561 and peg.3824 and peg.470) or (peg.1110 and peg.1356 and peg.1433 and peg.1459 and peg.177 and peg.178 and peg.1783 and peg.1784 and peg.182 and peg.183 and peg.1876 and peg.1906 and peg.1939 and peg.2084 and peg.2208 and peg.2209 and peg.299 and peg.3336 and peg.3824 and peg.470 and peg.685) or (peg.1110 and peg.1356 and peg.1433 and peg.1459 and peg.177 and peg.178 and peg.1783 and peg.1784 and peg.182 and peg.183 and peg.1876 and peg.1906 and peg.1939 and peg.2208 and peg.2209 and peg.299 and peg.3336 and peg.3561 and peg.3700 and peg.3824 and peg.470) or (peg.1110 and peg.1356 and peg.1433 and peg.1459 and peg.177 and peg.178 and peg.1783 and peg.1784 and peg.182 and peg.183 and peg.1876 and peg.1906 and peg.1939 and peg.2208 and peg.2209 and peg.299 and peg.3336 and peg.3700 and peg.3824 and peg.470 and peg.685) or (peg.1110 and peg.1384 and peg.1433 and peg.1459 and peg.177 and peg.178 and peg.1783 and peg.1784 and peg.182 and peg.183 and peg.1876 and peg.1906 and peg.1939 and peg.2084 and peg.2208 and peg.2209 and peg.2809 and peg.2810 and peg.299 and peg.3336 and peg.3824 and peg.470) or (peg.1110 and peg.1384 and peg.1433 and peg.1459 and peg.177 and peg.178 and peg.1783 and peg.1784 and peg.182 and peg.183 and peg.1876 and peg.1906 and peg.1939 and peg.2208 and peg.2209 and peg.2809 and peg.2810 and peg.299 and peg.3336 and peg.3700 and peg.3824 and peg.470) or (peg.1110 and peg.1433 and peg.1459 and peg.177 and peg.178 and peg.1783 and peg.1784 and peg.182 and peg.183 and peg.1876 and peg.1906 and peg.1939 and peg.2084 and peg.2208 and peg.2209 and peg.2809 and peg.2810 and peg.299 and peg.3336 and peg.3561 and peg.3824 and peg.470) or (peg.1110 and peg.1433 and peg.1459 and peg.177 and peg.178 and peg.1783 and peg.1784 and peg.182 and peg.183 and peg.1876 and peg.1906 and peg.1939 and peg.2084 and peg.2208 and peg.2209 and peg.2809 and peg.2810 and peg.299 and peg.3336 and peg.3824 and peg.470 and peg.685) or (peg.1110 and peg.1433 and peg.1459 and peg.177 and peg.178 and peg.1783 and peg.1784 and peg.182 and peg.183 and peg.1876 and peg.1906 and peg.1939 and peg.2208 and peg.2209 and peg.2809 and peg.2810 and peg.299 and peg.3336 and peg.3561 and peg.3700 and peg.3824 and peg.470) or (peg.1110 and peg.1433 and peg.1459 and peg.177 and peg.178 and peg.1783 and peg.1784 and peg.182 and peg.183 and peg.1876 and peg.1906 and peg.1939 and peg.2208 and peg.2209 and peg.2809 and peg.2810 and peg.299 and peg.3336 and peg.3700 and peg.3824 and peg.470 and peg.685) or (peg.1356 and peg.1384 and peg.1433 and peg.1459 and peg.177 and peg.178 and peg.1783 and peg.1784 and peg.182 and peg.183 and peg.1876 and peg.1906 and peg.1939 and peg.2071 and peg.2084 and peg.2208 and peg.2209 and peg.299 and peg.3336 and peg.3824 and peg.470) or (peg.1356 and peg.1384 and peg.1433 and peg.1459 and peg.177 and peg.178 and peg.1783 and peg.1784 and peg.182 and peg.183 and peg.1876 and peg.1906 and peg.1939 and peg.2071 and peg.2208 and peg.2209 and peg.299 and peg.3336 and peg.3700 and peg.3824 and peg.470) or (peg.1356 and peg.1384 and peg.1433 and peg.1459 and peg.177 and peg.178 and peg.1783 and peg.1784 and peg.182 and peg.183 and peg.1876 and peg.1906 and peg.1939 and peg.2084 and peg.2208 and peg.2209 and peg.299 and peg.3336 and peg.3824 and peg.3832 and peg.470) or (peg.1356 and peg.1384 and peg.1433 and peg.1459 and peg.177 and peg.178 and peg.1783 and peg.1784 and peg.182 and peg.183 and peg.1876 and peg.1906 and peg.1939 and peg.2208 and peg.2209 and peg.299 and peg.3336 and peg.3700 and peg.3824 and peg.3832 and peg.470) or (peg.1356 and peg.1433 and peg.1459 and peg.177 and peg.178 and peg.1783 and peg.1784 and peg.182 and peg.183 and peg.1876 and peg.1906 and peg.1939 and peg.2071 and peg.2084 and peg.2208 and peg.2209 and peg.299 and peg.3336 and peg.3561 and peg.3824 and peg.470) or (peg.1356 and peg.1433 and peg.1459 and peg.177 and peg.178 and peg.1783 and peg.1784 and peg.182 and peg.183 and peg.1876 and peg.1906 and peg.1939 and peg.2071 and peg.2084 and peg.2208 and peg.2209 and peg.299 and peg.3336 and peg.3824 and peg.470 and peg.685) or (peg.1356 and peg.1433 and peg.1459 and peg.177 and peg.178 and peg.1783 and peg.1784 and peg.182 and peg.183 and peg.1876 and peg.1906 and peg.1939 and peg.2071 and peg.2208 and peg.2209 and peg.299 and peg.3336 and peg.3561 and peg.3700 and peg.3824 and peg.470) or (peg.1356 and peg.1433 and peg.1459 and peg.177 and peg.178 and peg.1783 and peg.1784 and peg.182 and peg.183 and peg.1876 and peg.1906 and peg.1939 and peg.2071 and peg.2208 and peg.2209 and peg.299 and peg.3336 and peg.3700 and peg.3824 and peg.470 and peg.685) or (peg.1356 and peg.1433 and peg.1459 and peg.177 and peg.178 and peg.1783 and peg.1784 and peg.182 and peg.183 and peg.1876 and peg.1906 and peg.1939 and peg.2084 and peg.2208 and peg.2209 and peg.299 and peg.3336 and peg.3561 and peg.3824 and peg.3832 and peg.470) or (peg.1356 and peg.1433 and peg.1459 and peg.177 and peg.178 and peg.1783 and peg.1784 and peg.182 and peg.183 and peg.1876 and peg.1906 and peg.1939 and peg.2084 and peg.2208 and peg.2209 and peg.299 and peg.3336 and peg.3824 and peg.3832 and peg.470 and peg.685) or (peg.1356 and peg.1433 and peg.1459 and peg.177 and peg.178 and peg.1783 and peg.1784 and peg.182 and peg.183 and peg.1876 and peg.1906 and peg.1939 and peg.2208 and peg.2209 and peg.299 and peg.3336 and peg.3561 and peg.3700 and peg.3824 and peg.3832 and peg.470) or (peg.1356 and peg.1433 and peg.1459 and peg.177 and peg.178 and peg.1783 and peg.1784 and peg.182 and peg.183 and peg.1876 and peg.1906 and peg.1939 and peg.2208 and peg.2209 and peg.299 and peg.3336 and peg.3700 and peg.3824 and peg.3832 and peg.470 and peg.685) or (peg.1384 and peg.1433 and peg.1459 and peg.177 and peg.178 and peg.1783 and peg.1784 and peg.182 and peg.183 and peg.1876 and peg.1906 and peg.1939 and peg.2071 and peg.2084 and peg.2208 and peg.2209 and peg.2809 and peg.2810 and peg.299 and peg.3336 and peg.3824 and peg.470) or (peg.1384 and peg.1433 and peg.1459 and peg.177 and peg.178 and peg.1783 and peg.1784 and peg.182 and peg.183 and peg.1876 and peg.1906 and peg.1939 and peg.2071 and peg.2208 and peg.2209 and peg.2809 and peg.2810 and peg.299 and peg.3336 and peg.3700 and peg.3824 and peg.470) or (peg.1384 and peg.1433 and peg.1459 and peg.177 and peg.178 and peg.1783 and peg.1784 and peg.182 and peg.183 and peg.1876 and peg.1906 and peg.1939 and peg.2084 and peg.2208 and peg.2209 and peg.2809 and peg.2810 and peg.299 and peg.3336 and peg.3824 and peg.3832 and peg.470) or (peg.1384 and peg.1433 and peg.1459 and peg.177 and peg.178 and peg.1783 and peg.1784 and peg.182 and peg.183 and peg.1876 and peg.1906 and peg.1939 and peg.2208 and peg.2209 and peg.2809 and peg.2810 and peg.299 and peg.3336 and peg.3700 and peg.3824 and peg.3832 and peg.470) or (peg.1433 and peg.1459 and peg.177 and peg.178 and peg.1783 and peg.1784 and peg.182 and peg.183 and peg.1876 and peg.1906 and peg.1939 and peg.2071 and peg.2084 and peg.2208 and peg.2209 and peg.2809 and peg.2810 and peg.299 and peg.3336 and peg.3561 and peg.3824 and peg.470) or (peg.1433 and peg.1459 and peg.177 and peg.178 and peg.1783 and peg.1784 and peg.182 and peg.183 and peg.1876 and peg.1906 and peg.1939 and peg.2071 and peg.2084 and peg.2208 and peg.2209 and peg.2809 and peg.2810 and peg.299 and peg.3336 and peg.3824 and peg.470 and peg.685) or (peg.1433 and peg.1459 and peg.177 and peg.178 and peg.1783 and peg.1784 and peg.182 and peg.183 and peg.1876 and peg.1906 and peg.1939 and peg.2071 and peg.2208 and peg.2209 and peg.2809 and peg.2810 and peg.299 and peg.3336 and peg.3561 and peg.3700 and peg.3824 and peg.470) or (peg.1433 and peg.1459 and peg.177 and peg.178 and peg.1783 and peg.1784 and peg.182 and peg.183 and peg.1876 and peg.1906 and peg.1939 and peg.2071 and peg.2208 and peg.2209 and peg.2809 and peg.2810 and peg.299 and peg.3336 and peg.3700 and peg.3824 and peg.470 and peg.685) or (peg.1433 and peg.1459 and peg.177 and peg.178 and peg.1783 and peg.1784 and peg.182 and peg.183 and peg.1876 and peg.1906 and peg.1939 and peg.2084 and peg.2208 and peg.2209 and peg.2809 and peg.2810 and peg.299 and peg.3336 and peg.3561 and peg.3824 and peg.3832 and peg.470) or (peg.1433 and peg.1459 and peg.177 and peg.178 and peg.1783 and peg.1784 and peg.182 and peg.183 and peg.1876 and peg.1906 and peg.1939 and peg.2084 and peg.2208 and peg.2209 and peg.2809 and peg.2810 and peg.299 and peg.3336 and peg.3824 and peg.3832 and peg.470 and peg.685) or (peg.1433 and peg.1459 and peg.177 and peg.178 and peg.1783 and peg.1784 and peg.182 and peg.183 and peg.1876 and peg.1906 and peg.1939 and peg.2208 and peg.2209 and peg.2809 and peg.2810 and peg.299 and peg.3336 and peg.3561 and peg.3700 and peg.3824 and peg.3832 and peg.470) or (peg.1433 and peg.1459 and peg.177 and peg.178 and peg.1783 and peg.1784 and peg.182 and peg.183 and peg.1876 and peg.1906 and peg.1939 and peg.2208 and peg.2209 and peg.2809 and peg.2810 and peg.299 and peg.3336 and peg.3700 and peg.3824 and peg.3832 and peg.470 and peg.685)